Lysine metabolism in Paenibacillus lactis 154
Subsystem of AGORA 1.03 Paenibacillus lactis 154, a genome-scale metabolic model of Paenibacillus lactis 154. It holds 7 reactions and 7 genes.

reaction | equation | compartment | EC | gene rule | PMID
ACCOALYS2: Lysine biosynthesis AAA pathway 2/AcetylCoA to Lysine | N2-Acetyl-L-aminoadipyl-delta-phosphate + NADPH -> N2-Acetyl-L-aminoadipate semialdehyde + NADP+ + phosphate | cytosol | - | g.27495.CDS.3584 | -
DAPDA: N-acetyl-L,L-diaminopimelate deacetylase | H2O + N6-Acetyl-LL-2,6-diaminoheptanedioate <-> LL-2,6-Diaminoheptanedioate + acetate | cytosol | 3.5.1.47 | g.27495.CDS.1269 | -
DAPE: diaminopimelate epimerase | LL-2,6-Diaminoheptanedioate <-> meso-2,6-Diaminoheptanedioate | cytosol | 5.1.1.7 | g.27495.CDS.2840 | -
DAPDC: diaminopimelate decarboxylase | meso-2,6-Diaminoheptanedioate + H+ -> CO2 + L-lysinium(1+) | cytosol | 4.1.1.20 | g.27495.CDS.2352 | -
LYSDC: lysine decarboxylase | H+ + L-lysinium(1+) -> 1,5-Diaminopentane + CO2 | cytosol | 4.1.1.18 | g.27495.CDS.1982 or g.27495.CDS.5352 | -
L2A6ODs: L-2-Amino-6-oxopimelate conversion to 2,3,4,5-Tetrahydrodipicolinate (spontaneous) | L-2-Amino-6-oxopimelate -> H2O + H+ + 2,3,4,5-Tetrahydrodipicolinate | cytosol | - | unknown gene | -
SDPTA: succinyldiaminopimelate transaminase | 2-Oxoglutarate + N-Succinyl-LL-2,6-diaminoheptanedioate <-> L-glutamate(1-) + N-Succinyl-2-L-amino-6-oxoheptanedioate | cytosol | 2.6.1.17 | g.27495.CDS.2518 | -

Genes: g.27495.CDS.3584, g.27495.CDS.1269, g.27495.CDS.2352, g.27495.CDS.2840, g.27495.CDS.1982, g.27495.CDS.5352, g.27495.CDS.2518